One subsystem of B. longum H1 (complicatedZ/CGP), a genome-scale metabolic model of an organism or community that the file does not name: 21 reactions and 23 genes.
The model file names no subsystems; reactions are grouped by the subsystem or pathway that their identifiers have in BiGG, VMH, KEGG or MetaCyc, so a group may be only a fragment of its pathway.

1. ATP:L-aspartate 4-phosphotransferase, EC 2.7.2.4
   ATP + L-Aspartate ⇌ ADP + 4-Phospho-L-aspartate  (cytosol)
   Genes: EFNBMFFP_00282 or EFNBMFFP_00283

2. L-Aspartate-4-semialdehyde:NADP+ oxidoreductase (phosphorylating), EC 1.2.1.11
   NADPH + H+ + 4-Phospho-L-aspartate → NADP + Phosphate + L-Aspartate4-semialdehyde  (cytosol)
   Genes: EFNBMFFP_00284

3. L-Homoserine:NAD+ oxidoreductase, EC 1.1.1.3
   NAD + L-Homoserine ⇌ NADH + H+ + L-Aspartate4-semialdehyde  (cytosol)
   Genes: EFNBMFFP_01678

4. L-Homoserine:NADP+ oxidoreductase, EC 1.1.1.3
   NADP + L-Homoserine ⇌ NADPH + H+ + L-Aspartate4-semialdehyde  (cytosol)
   Genes: EFNBMFFP_01678

5. ATP:(R)-glycerate 3-phosphotransferase, EC 2.7.1.31
   ATP + Glycerate → ADP + H+ + 3-Phosphoglycerate  (cytosol)
   Genes: EFNBMFFP_00625

6. 3-Phospho-D-glycerate:NAD+ 2-oxidoreductase, EC 1.1.1.95
   NAD + 3-Phosphoglycerate ⇌ NADH + H+ + 3-Phosphonooxypyruvate  (cytosol)
   Genes: EFNBMFFP_00579

7. 3-Phosphoserine:2-oxoglutarate aminotransferase, EC 2.6.1.52
   2-Oxoglutarate + phosphoserine ⇌ L-Glutamate + 3-Phosphonooxypyruvate  (cytosol)
   Genes: EFNBMFFP_00782

8. ATP:L-homoserine O-phosphotransferase, EC 2.7.1.39
   ATP + L-Homoserine → ADP + H+ + O-Phospho-L-homoserine  (cytosol)
   Genes: EFNBMFFP_01677

9. O-phospho-L-homoserine phosphate-lyase (adding water;L-threonine-forming), EC 4.2.3.1, 4.2.99.2
   H2O + O-Phospho-L-homoserine → Phosphate + L-Threonine  (cytosol)
   Genes: EFNBMFFP_01650

10. L-threonine ammonia-lyase (2-oxobutanoate-forming), EC 4.3.1.19
   L-Threonine → NH3 + 2-Oxobutyrate  (cytosol)
   Genes: EFNBMFFP_01825

11. L-threonine acetaldehyde-lyase (glycine-forming), EC 4.1.2.5
   L-Threonine ⇌ Glycine + Acetaldehyde  (cytosol)
   Genes: EFNBMFFP_00928

12. 5,10-Methylenetetrahydrofolate:glycine hydroxymethyltransferase, EC 2.1.2.1
   H2O + Glycine + 5-10-Methylenetetrahydrofolate ⇌ L-Serine + Tetrahydrofolate  (cytosol)
   Genes: EFNBMFFP_01649

13. L-serine ammonia-lyase, EC 4.2.1.13, 4.3.1.17, 4.3.1.19
   L-Serine → NH3 + Pyruvate  (cytosol)
   Genes: (EFNBMFFP_01633 and EFNBMFFP_01633) or EFNBMFFP_01825

14. L-serine hydro-lyase [adding 1-C-(indol-3-yl)glycerol 3-phosphate; L-tryptophan and glyceraldehyde-3-phosphate-forming], EC 4.2.1.20
   L-Serine + Indoleglycerol phosphate → H2O + L-Tryptophan + Glyceraldehyde3-phosphate  (cytosol)
   Genes: EFNBMFFP_01181 and EFNBMFFP_01180

15. L-serine hydro-lyase (adding homocysteine; L-cystathionine-forming), EC 4.2.1.22
   L-Serine + Homocysteine ⇌ H2O + (2R)-2-azaniumyl-4-{[(2R)-2-azaniumyl-2-carboxylatoethyl]sulfanyl}butanoate  (cytosol)
   Genes: EFNBMFFP_01945

16. S-aminomethyldihydrolipoylprotein:(6S)-tetrahydrofolate aminomethyltransferase (ammonia-forming), EC 2.1.2.10
   Tetrahydrofolate + S-Aminomethyldihydrolipoylprotein → NH3 + 5-10-Methylenetetrahydrofolate + Dihydrolipolprotein  (cytosol)
   Genes: EFNBMFFP_00985

17. dihydrolipoylprotein:NAD+ oxidoreductase, EC 1.8.1.4
   NAD + Dihydrolipolprotein ⇌ NADH + H+ + Lipoylprotein  (cytosol)
   Genes: EFNBMFFP_00893

18. L-Allothreonine acetaldehyde-lyase, EC 4.1.2.48, 4.1.2.49, 4.1.2.5
   L-Allothreonine ⇌ Glycine + Acetaldehyde  (cytosol)
   Genes: EFNBMFFP_00928

19. O-phospho-L-serine phosphohydrolase, EC 3.1.3.3
   H2O + phosphoserine → Phosphate + L-Serine  (cytosol)
   Genes: EFNBMFFP_00074

20. L-cystathionine cysteine-lyase (deaminating; 2-oxobutanoate-forming), EC 4.4.1.1
   H2O + Cystathionine → NH3 + L-Cysteine + 2-Oxobutyrate  (cytosol)
   Genes: EFNBMFFP_01946 or EFNBMFFP_00184 or EFNBMFFP_00185

21. choline dehydrogenase, EC 1.1.1.1
   NAD + Choline ⇌ NADH + H+ + Betaine aldehyde  (cytosol)
   Genes: EFNBMFFP_01320

Genes: EFNBMFFP_01633, EFNBMFFP_01825, EFNBMFFP_00893, EFNBMFFP_00282, EFNBMFFP_00283, EFNBMFFP_00625, EFNBMFFP_01649, EFNBMFFP_01678, EFNBMFFP_00284, EFNBMFFP_01677, EFNBMFFP_00074, EFNBMFFP_01650, EFNBMFFP_00579, EFNBMFFP_00985, EFNBMFFP_01946, EFNBMFFP_00184, EFNBMFFP_00185, EFNBMFFP_00928, EFNBMFFP_01320, EFNBMFFP_01181, EFNBMFFP_01180, EFNBMFFP_00782, EFNBMFFP_01945

Subsystem: Glycine, serine and threonine metabolism